A KEGG organism pathway
Organism: Mycolicibacterium smegmatis INHR2 (Prokaryotes > Bacteria > Actinomycetota > Mycolicibacterium)
Derived from the reference map by orthology, which does not show that the pathway is active here.

## Genes
rpsA (LI98_19050): 30S ribosomal protein S1 [K02945]
LI98_12545: 30S ribosomal protein S2 [K02967]
LI98_07195: 30S ribosomal protein S3 [K02982]
LI98_07610: 30S ribosomal protein S4 [K02986]
LI98_07355: 30S ribosomal protein S5 [K02988]
LI98_34090: 30S ribosomal protein S6 [K02990]
LI98_06975: 30S ribosomal protein S7 [K02992]
LI98_07340: 30S ribosomal protein S8 [K02994]
LI98_07780: 30S ribosomal protein S9 [K02996]
LI98_07160: 30S ribosomal protein S10 [K02946]
LI98_07605: 30S ribosomal protein S11 [K02948]
LI98_06970: 30S ribosomal protein S12 [K02950]
LI98_07600: 30S ribosomal protein S13 [K02952]
LI98_30005: 30S ribosomal protein S14 [K02954]
rpsN (LI98_07335): 30S ribosomal protein S14 [K02954]
LI98_13215: 30S ribosomal protein S15 [K02956]
LI98_12115: 30S ribosomal protein S16 [K02959]
LI98_07210: 30S ribosomal protein S17 [K02961]
LI98_34080: 30S ribosomal protein S18 [K02963]
LI98_30000: 30S ribosomal protein S18 [K02963]
LI98_07185: 30S ribosomal protein S19 [K02965]
LI98_22630: 30S ribosomal protein S20 [K02968]
LI98_06715: 50S ribosomal protein L1 [K02863]
LI98_07180: 50S ribosomal protein L2 [K02886]
LI98_07165: 50S ribosomal protein L3 [K02906]
LI98_07170: 50S ribosomal protein L4 [K02926]
LI98_07330: 50S ribosomal protein L5 [K02931]
LI98_07345: 50S ribosomal protein L6 [K02933]
LI98_06805: 50S ribosomal protein L7 [K02935]
LI98_34075: 50S ribosomal protein L9 [K02939]
LI98_06800: 50S ribosomal protein L10 [K02864]
LI98_06710: 50S ribosomal protein L11 [K02867]
LI98_07775: 50S ribosomal protein L13 [K02871]
LI98_07320: 50S ribosomal protein L14 [K02874]
LI98_07365: 50S ribosomal protein L15 [K02876]
LI98_07200: 50S ribosomal protein L16 [K02878]
LI98_07620: 50S ribosomal protein L17 [K02879]
LI98_07350: 50S ribosomal protein L18 [K02881]
rplS (LI98_12140): 50S ribosomal protein L19 [K02884]
LI98_18845: 50S ribosomal protein L20 [K02887]
LI98_22885: 50S ribosomal protein L21 [K02888]
LI98_07190: 50S ribosomal protein L22 [K02890]
LI98_07175: 50S ribosomal protein L23 [K02892]
LI98_07325: 50S ribosomal protein L24 [K02895]
LI98_26850: 50S ribosomal protein L25 [K02897]
LI98_22880: 50S ribosomal protein L27 [K02899]
LI98_30015: 50S ribosomal protein L28 [K02902]
LI98_11945: 50S ribosomal protein L28 [K02902]
LI98_07205: 50S ribosomal protein L29 [K02904]
LI98_07360: 50S ribosomal protein L30 [K02907]
LI98_24490: 50S ribosomal protein L31 [K02909]
LI98_30025: 50S ribosomal protein L31 [K02909]
LI98_27140: 50S ribosomal protein L32 [K02911]
LI98_30010: 50S ribosomal protein L33 [K02913]
LI98_06675: 50S ribosomal protein L33 [K02913]
LI98_34290: 50S ribosomal protein L34 [K02914]
LI98_18850: 50S ribosomal protein L35 [K02916]
rpmJ (LI98_07595): 50S ribosomal protein L36 [K02919]
LI98_18675: 16S ribosomal RNA [K01977]
LI98_24395: 16S ribosomal RNA [K01977]
LI98_24390: 23S ribosomal RNA [K01980]
LI98_18670: 23S ribosomal RNA [K01980]
LI98_18665: 5S ribosomal RNA [K01985]
LI98_24385: 5S ribosomal RNA [K01985]

This pathway is Ribosome - Mycolicibacterium smegmatis INHR2.
KEGG pathway msh03010
Class: Genetic Information Processing > Translation
